AGORA2 Pseudomonas putida LS46: Reactions with no subsystem
Organism: Pseudomonas putida LS46
2 reactions and 1 gene.

1. Delta 1-pyrroline-2-carboxylate reductase, reversible
   NAD+ + L-proline ⇌ 1-pyrroline-2-carboxylate + 2 H+ + NADH  (cytoplasm)
   Genes: 1193146.3.1453.peg

2. bio1
   0.0079397 10-Formyltetrahydrofolate + 0.0079397 2-Demethylmenaquinone 8 + 0.0079397 5-Methyltetrahydrofolate + 0.0079397 acyl carrier protein + 0.0018061 Peptidoglycan polymer (n subunits) + 0.0079397 Adenosylcobalamin + 0.26756 L-alanine + 0.0079397 S-Adenosyl-L-methionine + 0.1934 L-arginine + 0.14833 L-asparagine + 0.14833 L-aspartate + 41.2914 ATP + 0.0079397 calcium(2+) + 0.0079397 Chloride + 0.0085871 cardiolipin (tetraoctadecanoyl, n-C18:0) + 0.0085871 cardiolipin (14-methyl-hexadecanoyl, anteiso-C17) + 0.0085871 cardiolipin (15-methyl-hexadecanoyl, iso-C17) + 0.0079397 CoA + 0.0079397 Co2+ + 0.025039 core oligosaccharide lipid A + 0.026124 CTP + 0.0079397 Cu2+ + 0.056954 L-cysteine + 0.010291 dATP + 0.016579 dCTP + 0.016579 dGTP + DNA replication + 0.02504 dTDP-L-rhamnose + 0.010291 dTTP + 0.0079397 FAD + 0.0079397 Fe2+ + 0.0079397 Fe3+ + 0.261 L-glutamine + 0.261 L-glutamate + 0.40933 Glycine + 0.0079397 Reduced glutathione + 0.042403 GTP + 41.257 H+ + 0.081948 L-histidine + 0.27043 L-isoleucine + 0.0079397 potassium + 0.02504 KDO(2)-lipid IV(A) with laurate + 0.34746 L-leucine + 0.3237 L-lysine + 0.1135 L-methionine + 0.0079397 magnesium + 0.0079397 Mn2+ + 0.0079397 Menaquinone 8 + 0.0079397 NAD+ + 0.0079397 NADP+ + 0.0085871 phosphatidylethanolamine (dioctadecanoyl, n-C18:0) + 0.0085871 Phosphatidylethanolamine (14-methyl-hexadecanoyl, anteiso-C17) + 0.0085871 Phosphatidylethanolamine (15-methyl-hexadecanoyl, iso-C17) + 0.0085871 Phosphatidylglycerol (dioctadecanoyl, n-C18:0) + 0.0085871 Phosphatidylglycerol (14-methyl-hexadecanoyl, anteiso-C17) + 0.0085871 Phosphatidylglycerol (15-methyl-hexadecanoyl, iso-C17) + 0.17619 L-phenylalanine + 0.0079397 Protoheme + 0.16103 L-proline + Protein biosynthesis + 0.0079397 Putrescine + 0.0079397 Pyridoxal 5-phosphate + 0.0079397 Ubiquinone-8 + 0.0079397 Riboflavin + RNA transcription + 0.21675 L-serine + 0.0079397 Siroheme + 0.0079397 sulfate + 0.0079397 Spermidine + 0.0079397 5,6,7,8-Tetrahydrofolate + 0.0079397 Thiamine diphosphate + 0.18684 L-threonine + 0.054496 L-tryptophan + 0.11104 L-tyrosine + 0.0018061 Undecaprenyl diphosphate + 0.028225 UTP + 0.30772 L-valine + 0.0079397 Zinc → 0.0072242 Peptidoglycan polymer (n-1 subunits) + 41.257 ADP + 0.0079397 apoprotein + Produced biomass + 0.0079397 Cobinamide + 0.0079397 5,6-Dimethylbenzimidazole + 45.354 H2O + 41.2491 phosphate + 0.18489 Diphosphate  (cytoplasm)